AGORA 1.03 Enterococcus faecalis TX1322: Plant polysaccharide degradation
Organism: Enterococcus faecalis TX1322
4 reactions and 1 gene.

1. Beta-2-1 fructan degradation, extracellular
   2 H2O + Kestose (2 fru, 1 glc inulin-type fructo-oligosaccharide) -> 2 D-Fructose + D-glucose  (extracellular space)

2. Beta-2-1 fructan degradation, extracellular
   4 H2O + Kestopentaose (4 fru, 1 glc inulin-type fructo-oligosaccharide) -> 4 D-Fructose + D-glucose  (extracellular space)

3. Beta-2-1 fructan degradation, extracellular
   3 H2O + Kestotetraose (3 fru, 1 glc inulin-type fructo-oligosaccharide) -> 3 D-Fructose + D-glucose  (extracellular space)

4. raffinose hydrolyzing enzyme, EC 3.2.1.26
   H2O + Raffinose -> D-Fructose + Melibiose  (cytosol)
   Genes: 525278.3.peg.499